One subsystem of Path2Models BMID000000142470, a genome-scale metabolic model of Oscillatoria nigro-viridis PCC 7112: 16 reactions and 18 genes.
The model assigns no subsystems; reactions are grouped by the KEGG pathway of their KEGG reaction, so a group may be only a fragment of its pathway. Arrows are two-way because the pipeline did not curate directions.

1. 6-phospho-D-gluconate:NADP+ 2-oxidoreductase (decarboxylating), EC 1.1.1.-, 1.1.1.44
   CO(2) + D-ribulose 5-phosphate(2-) + NADPH <-> 6-phosphonatooxy-D-gluconate + NADP(+)  (intracellular)
   Genes: Osc7112_2585

2. D-glucose-6-phosphate:NADP+ 1-oxidoreductase, EC 1.1.1.49
   H(+) + 6-O-phosphono-D-glucono-1,5-lactone + NADPH <-> NADP(+) + beta-D-glucose 6-phosphate(2-)  (intracellular)
   Genes: Osc7112_2819

3. Isocitrate:NADP+ oxidoreductase (decarboxylating), EC 1.1.1.42
   CO(2) + 2-oxoglutarate + NADPH <-> NADP(+) + isocitrate(3-)  (intracellular)
   Genes: Osc7112_4387

4. glutathione:NADP+ oxidoreductase, EC 1.6.4.2, 1.8.1.7
   H(+) + glutathione disulfide(2-) + NADPH <-> NADP(+) + 2 glutathione  (intracellular)
   Genes: Osc7112_2514

5. glutathione:hydrogen-peroxide oxidoreductase, EC 1.11.1.9
   hydrogen peroxide + 2 glutathione <-> glutathione disulfide(2-) + 2 H2O  (intracellular)
   Genes: Osc7112_4072

6. gamma-L-glutamyl-L-cysteine:glycine ligase (ADP-forming), EC 6.3.2.3
   H(+) + glutathione + ADP + phosphate <-> glycine + ATP + L-gamma-glutamyl-L-cysteinate(1-)  (intracellular)
   Genes: Osc7112_0301

7. R04951, EC 3.4.11.1, 3.4.11.2, 3.4.11.23, 3.4.13.-
   H2O + R-S-Cysteinylglycine <-> S-alkyl-L-cysteine + glycine  (intracellular)
   Genes: Osc7112_1997 or Osc7112_1940

8. L-cysteinylglycine dipeptidase, EC 3.4.11.1, 3.4.11.2, 3.4.11.23, 3.4.13.-, 3.4.13.18, 3.4.13.3
   H2O + L-cysteinylglycine <-> glycine + L-cysteine zwitterion  (intracellular)
   Genes: Osc7112_1997 or Osc7112_1940

9. glutathione gamma-glutamylaminopeptidase, EC 2.3.2.2, 3.4.11.4, 3.4.19.13
   H2O + glutathione <-> L-cysteinylglycine + L-glutamate  (intracellular)
   Genes: Osc7112_6115

10. glutathione:L-amino-acid 5-glutamyltransferase, EC 2.3.2.2
   H(+) + an L-amino acid + glutathione <-> 5-L-glutamyl amino acid + L-cysteinylglycine  (intracellular)
   Genes: Osc7112_6115

11. (5-Glutamyl)-peptide:amino-acid 5-glutamyltransferase, EC 2.3.2.2
   H2O + R-S-Glutathione <-> H(+) + R-S-Cysteinylglycine + L-glutamate  (intracellular)
   Genes: Osc7112_6115

12. 5-oxo-L-proline amidohydrolase (ATP-hydrolysing), EC 3.5.2.9
   2 H2O + ATP + 5-oxo-L-prolinate <-> H(+) + ADP + L-glutamate + phosphate  (intracellular)
   Genes: Osc7112_3941

13. RX:glutathione R-transferase, EC 2.5.1.18
   hexyl group + R-S-Glutathione <-> glutathione + RX  (intracellular)
   Genes: Osc7112_0581 or Osc7112_0681 or Osc7112_3580 or Osc7112_4388 or Osc7112_4824 or Osc7112_6228

14. S-adenosylmethioninamine:spermidine 3-aminopropyltransferase, EC 2.5.1.16, 2.5.1.22
   H(+) + 5'-S-methyl-5'-thioadenosine + spermine(4+) <-> spermidine(3+) + S-adenosylmethioninaminium  (intracellular)
   Genes: Osc7112_4177 or Osc7112_4668

15. S-adenosylmethioninamine:putrescine 3-aminopropyltransferase, EC 2.5.1.16
   H(+) + spermidine(3+) + 5'-S-methyl-5'-thioadenosine <-> putrescine + S-adenosylmethioninaminium  (intracellular)
   Genes: Osc7112_4177 or Osc7112_4668

16. S-adenosylmethioninamine:cadaverine 3-aminopropyltransferase, EC 2.5.1.16
   H(+) + 5'-S-methyl-5'-thioadenosine + aminopropylcadaverine <-> S-adenosylmethioninaminium + cadaverine  (intracellular)
   Genes: Osc7112_4177 or Osc7112_4668

Subsystem: Glutathione metabolism